beta-Alanine metabolism in Riesia pediculicola (strain USDA)
Subsystem of Path2Models BMID000000141603, a genome-scale metabolic model of Riesia pediculicola (strain USDA). It holds 1 reaction and 2 genes.
The model assigns no subsystems; reactions are grouped by the KEGG pathway of their KEGG reaction, so a group may be only a fragment of its pathway. Arrows are two-way because the pipeline did not curate directions.

- H(+) + diphosphate(3-) + AMP + (R)-pantothenate <=> beta-alanine zwitterion + ATP + (R)-pantoate in the intracellular. (R)-Pantoate:beta-alanine ligase (AMP-forming) (EC 6.3.2.1), encoded by RIEPE_A0002 or MetaCyc_GH7A_588_MONOMER. KEGG R02473.